Metabolic pathways - Streptococcus sobrinus (part 4 of 4)
KEGG pathway ssob01100
Organism: Streptococcus sobrinus (Prokaryotes > Bacteria > Bacilli > Streptococcus)
Derived from the reference map by orthology, which does not show that the pathway is active here.

[Further reactions]
dGDP <=> dGMP. ATP + dGMP <=> ADP + dGDP (R02090, EC 2.7.4.8). Catalysed by guanylate kinase: DK181_08925.
dCDP <=> dCMP. ATP + dCMP <=> ADP + dCDP (R01665, EC 2.7.4.25). Catalysed by CMP/dCMP kinase: DK181_06775.
L-Alanine <=> D-Alanine (R00401, EC 5.1.1.1). Catalysed by alanine racemase: DK181_02175.
2,3-Dihydroxytoluene <=> 2-Hydroxy-6-keto-2,4-heptadienoate. 2,3-Dihydroxytoluene + Oxygen <=> 2-Hydroxy-6-keto-2,4-heptadienoate (R04089, EC 1.13.11.2). Catalysed by catechol 2,3-dioxygenase: DK181_04800.
Indole <=> L-Tryptophan. L-Serine + Indole <=> L-Tryptophan + H2O (R00674, EC 4.2.1.20). Catalysed by tryptophan synthase alpha chain: DK181_03115; tryptophan synthase beta chain: trpB.
Pyridoxamine phosphate <=> Pyridoxamine. ATP + Pyridoxamine <=> ADP + Pyridoxamine phosphate (R02493, EC 2.7.1.35). Catalysed by pyridoxine kinase: DK181_01010.
O-Phospho-L-serine <=> L-Cysteine. O-Phospho-L-serine + Hydrogen sulfide <=> L-Cysteine + Orthophosphate (R07274, EC 2.5.1.47). Catalysed by cysteine synthase: cysK.
Thymine <=> Thymidine. Thymidine + Orthophosphate <=> Thymine + 2-Deoxy-D-ribose 1-phosphate (R01570, EC 2.4.2.2). Catalysed by pyrimidine-nucleoside phosphorylase: deoA.
Thymidine <=> dTMP. ATP + Thymidine <=> ADP + dTMP (R01567, EC 2.7.1.21). Catalysed by thymidine kinase: DK181_05210.
Thymidine <=> dTMP. dTMP + H2O <=> Thymidine + Orthophosphate (R01569, EC 3.1.3.5, 3.1.3.-). Catalysed by 2',3'-cyclic-nucleotide 2'-phosphodiesterase / 3'-nucleotidase / 5'-nucleotidase: DK181_03975; pyrimidine 5'-nucleotidase: DK181_04815.
Biotin <=> Biotinyl-5'-AMP. ATP + Biotin <=> Diphosphate + Biotinyl-5'-AMP (R01074, EC 6.3.4.15). Catalysed by BirA family transcriptional regulator, biotin operon repressor / biotin---[acetyl-CoA-carboxylase] ligase: DK181_04590.
Biotinyl-5'-AMP <=> Holo-[carboxylase]. Biotinyl-5'-AMP + Apo-[carboxylase] <=> AMP + Holo-[carboxylase] (R05145, EC 6.3.4.15). Catalysed by BirA family transcriptional regulator, biotin operon repressor / biotin---[acetyl-CoA-carboxylase] ligase: DK181_04590.
HCO3- <=> CO2. HCO3- + H+ <=> CO2 + H2O (R10092, EC 4.2.1.1). Catalysed by carbonic anhydrase: DK181_01230.
Starch <=> Dextrin. Starch <=> Dextrin + Maltose (R02112, EC 3.2.1.1). Catalysed by alpha-amylase: DK181_08395.
Maltodextrin <=> Maltose. Maltodextrin + H2O <=> Maltose (R11262, EC 3.2.1.1). Catalysed by alpha-amylase: DK181_08395.
Maltose <=> D-Glucose. Maltose + H2O <=> 2 D-Glucose (R00028, EC 3.2.1.20). Catalysed by alpha-glucosidase: DK181_04195.
Maltose <=> D-Glucose. Amylose + n D-Glucose <=> n Maltose (R05196, EC 2.4.1.25). Catalysed by 4-alpha-glucanotransferase: malQ.
Tetrahydrobiopterin <=> 7,8-Dihydrobiopterin. Tetrahydrobiopterin + NADP+ <=> 7,8-Dihydrobiopterin + NADPH + H+ (R11765, EC 1.5.1.3). Catalysed by dihydrofolate reductase: DK181_05740.
Propanoate <=> Propanoyl phosphate. ATP + Propanoate <=> ADP + Propanoyl phosphate (R01353, EC 2.7.2.1). Catalysed by acetate kinase: DK181_00940.
D-Tagatose 6-phosphate <=> D-Tagatose 1,6-bisphosphate. D-Tagatose 6-phosphate + ATP <=> D-Tagatose 1,6-bisphosphate + ADP (R03236, EC 2.7.1.11). Catalysed by 6-phosphofructokinase 1: pfkA.
D-Tagatose 1,6-bisphosphate <=> D-Glyceraldehyde 3-phosphate. D-Tagatose 1,6-bisphosphate <=> Glycerone phosphate + D-Glyceraldehyde 3-phosphate (R01069, EC 4.1.2.40). Catalysed by tagatose 1,6-diphosphate aldolase: lacD (DK181_06590).
D-Tagatose 6-phosphate <=> D-Tagatose 1,6-bisphosphate. CTP + D-Tagatose 6-phosphate <=> CDP + D-Tagatose 1,6-bisphosphate (R03237, EC 2.7.1.11). Catalysed by 6-phosphofructokinase 1: pfkA.
D-Tagatose 6-phosphate <=> D-Tagatose 1,6-bisphosphate. UTP + D-Tagatose 6-phosphate <=> UDP + D-Tagatose 1,6-bisphosphate (R03238, EC 2.7.1.11). Catalysed by 6-phosphofructokinase 1: pfkA.
D-Tagatose 6-phosphate <=> D-Tagatose 1,6-bisphosphate. ITP + D-Tagatose 6-phosphate <=> IDP + D-Tagatose 1,6-bisphosphate (R03239, EC 2.7.1.11). Catalysed by 6-phosphofructokinase 1: pfkA.
myo-Inositol 4-phosphate <=> myo-Inositol. myo-Inositol 4-phosphate + H2O <=> myo-Inositol + Orthophosphate (R01186, EC 3.1.3.25). Catalysed by myo-inositol-1(or 4)-monophosphatase: DK181_06400.
Glycerone <=> Glycerone phosphate. Phosphoenolpyruvate + Glycerone <=> Pyruvate + Glycerone phosphate (R01012, EC 2.7.1.121). Catalysed by phosphoenolpyruvate---glycerone phosphotransferase subunit DhaK: DK181_02455; phosphoenolpyruvate---glycerone phosphotransferase subunit DhaL: dhaL (DK181_02450); phosphoenolpyruvate---glycerone phosphotransferase subunit DhaM: DK181_02445.
Agmatine <=> N-Carbamoylputrescine. Agmatine + H2O <=> N-Carbamoylputrescine + Ammonia (R01416, EC 3.5.3.12). Catalysed by agmatine deiminase: aguA (DK181_09910).
3,4-Dihydroxymandelaldehyde <=> 3,4-Dihydroxyphenylethyleneglycol. 3,4-Dihydroxyphenylethyleneglycol + NAD+ <=> 3,4-Dihydroxymandelaldehyde + NADH + H+ (R04880, EC 1.1.1.1). Catalysed by acetaldehyde dehydrogenase / alcohol dehydrogenase: DK181_09385.
3'-Phosphoadenylyl sulfate <=> Adenylyl sulfate. 3'-Phosphoadenylyl sulfate + H2O <=> Adenylyl sulfate + Orthophosphate (R00508, EC 3.1.3.7). Catalysed by bifunctional oligoribonuclease and PAP phosphatase NrnA: DK181_03650.
UDP-L-arabinose <=> UDP-L-arabinofuranose (R09009, EC 5.4.99.9). Catalysed by UDP-galactopyranose mutase: glf.
Lactose <=> Lactose 6'-phosphate. Protein N(pi)-phospho-L-histidine + Lactose <=> Protein histidine + Lactose 6'-phosphate (R04393, EC 2.7.1.207). Catalysed by lactose PTS system EIIA component: DK181_06580; lactose PTS system EIICB component: DK181_06575.
Lactose 6'-phosphate <=> D-Galactose 6-phosphate. Lactose 6'-phosphate + H2O <=> beta-D-Glucose + D-Galactose 6-phosphate (R03256, EC 3.2.1.85). Catalysed by 6-phospho-beta-galactosidase: lacG (DK181_06570).
D-Galactose 6-phosphate <=> D-Tagatose 6-phosphate (R03240, EC 5.3.1.26). Catalysed by galactose-6-phosphate isomerase: DK181_06595, lacA (DK181_06600).
Raffinose <=> Melibiose. Raffinose + H2O <=> Melibiose + D-Fructose (R02410, EC 3.2.1.26). Catalysed by beta-fructofuranosidase: DK181_02135.
Stachyose <=> D-Gal alpha 1->6D-Gal alpha 1->6D-Glucose. Stachyose + H2O <=> D-Gal alpha 1->6D-Gal alpha 1->6D-Glucose + D-Fructose (R03635, EC 3.2.1.26). Catalysed by beta-fructofuranosidase: DK181_02135.
sn-Glycerol 3-phosphate <=> Glycerone phosphate. sn-Glycerol 3-phosphate + NAD+ <=> Glycerone phosphate + NADH + H+ (R00842, EC 1.1.1.94). Catalysed by glycerol-3-phosphate dehydrogenase (NAD(P)+): DK181_09680.
sn-Glycerol 3-phosphate <=> Glycerone phosphate. sn-Glycerol 3-phosphate + NADP+ <=> Glycerone phosphate + NADPH + H+ (R00844, EC 1.1.1.94). Catalysed by glycerol-3-phosphate dehydrogenase (NAD(P)+): DK181_09680.
sn-Glycerol 3-phosphate <=> 1-Acyl-sn-glycerol 3-phosphate. Acyl phosphate + sn-Glycerol 3-phosphate <=> 1-Acyl-sn-glycerol 3-phosphate + Orthophosphate (R12241, EC 2.3.1.275). Catalysed by acyl phosphate:glycerol-3-phosphate acyltransferase: DK181_03980.
1,2-Diacyl-sn-glycerol <=> Phosphatidate. ATP + 1,2-Diacyl-sn-glycerol <=> ADP + Phosphatidate (R02240, EC 2.7.1.107). Catalysed by diacylglycerol kinase (ATP): DK181_04320.
Diglucosyldiacylglycerol <=> Glycerophosphoglycoglycerolipid. Phosphatidylglycerol + Diglucosyldiacylglycerol <=> 1,2-Diacyl-sn-glycerol + Glycerophosphoglycoglycerolipid (R05081, EC 2.7.8.20). Catalysed by lipoteichoic acid synthase: DK181_04490.
1,2-Diacyl-sn-glycerol <=> 1,2-Diacyl-3-alpha-D-glucosyl-sn-glycerol. UDP-glucose + 1,2-Diacyl-sn-glycerol <=> UDP + 1,2-Diacyl-3-alpha-D-glucosyl-sn-glycerol (R10850, EC 2.4.1.337). Catalysed by 1,2-diacylglycerol 3-alpha-glucosyltransferase: DK181_08375.
1,2-Diacyl-3-alpha-D-glucosyl-sn-glycerol <=> alpha-Kojibiosyldiacylglycerol. UDP-glucose + 1,2-Diacyl-3-alpha-D-glucosyl-sn-glycerol <=> UDP + alpha-Kojibiosyldiacylglycerol (R05164, EC 2.4.1.208). Catalysed by 1,2-diacylglycerol-3-alpha-glucose alpha-1,2-glucosyltransferase: DK181_08380.
alpha-Kojibiosyldiacylglycerol <=> Glycerophosphoglycoglycerolipid. Phosphatidylglycerol + alpha-Kojibiosyldiacylglycerol <=> 1,2-Diacyl-sn-glycerol + Glycerophosphoglycoglycerolipid (R10849, EC 2.7.8.20). Catalysed by lipoteichoic acid synthase: DK181_04490.
N-Acetyl-D-glucosamine 6-phosphate <=> D-Glucosamine 6-phosphate. N-Acetyl-D-glucosamine 6-phosphate + H2O <=> D-Glucosamine 6-phosphate + Acetate (R02059, EC 3.5.1.25). Catalysed by N-acetylglucosamine-6-phosphate deacetylase: nagA (DK181_01980).
CDP-diacylglycerol <=> Phosphatidylglycerophosphate. CDP-diacylglycerol + sn-Glycerol 3-phosphate <=> CMP + Phosphatidylglycerophosphate (R01801, EC 2.7.8.5). Catalysed by CDP-diacylglycerol---glycerol-3-phosphate 3-phosphatidyltransferase: pgsA (DK181_10400).
Phosphatidylglycerophosphate <=> Phosphatidylglycerol. Phosphatidylglycerophosphate + H2O <=> Phosphatidylglycerol + Orthophosphate (R02029, EC 3.1.3.27). Catalysed by phosphatidylglycerophosphatase: DK181_02350.
Cardiolipin <=> Phosphatidylglycerol. 2 Phosphatidylglycerol <=> Cardiolipin + Glycerol (R07390, EC 2.7.8.-). Catalysed by cardiolipin synthase A/B: cls (DK181_06180).
D-Glucose 6-phosphate <=> D-Glucose. ATP + D-Glucose <=> ADP + D-Glucose 6-phosphate (R00299, EC 2.7.1.2). Catalysed by glucokinase: DK181_08020.
D-Glucose 6-phosphate <=> D-Fructose 6-phosphate (R00771, EC 5.3.1.9). Catalysed by glucose-6-phosphate isomerase: DK181_09755.
Cys-Gly <=> Glycine + L-Cysteine. Cys-Gly + H2O <=> L-Cysteine + Glycine (R00899, EC 3.4.11.2). Catalysed by aminopeptidase N: DK181_06355.
R-S-Cysteinylglycine <=> S-Substituted L-cysteine. R-S-Cysteinylglycine + H2O <=> S-Substituted L-cysteine + Glycine (R04951, EC 3.4.11.2). Catalysed by aminopeptidase N: DK181_06355.
Glutathione disulfide <=> Glutathione. 2 Glutathione + NADP+ <=> Glutathione disulfide + NADPH + H+ (R00115, EC 1.8.1.7). Catalysed by glutathione reductase (NADPH): DK181_04845.
L-Asparagine <=> L-Aspartate. ATP + L-Aspartate + Ammonia <=> AMP + Diphosphate + L-Asparagine (R00483, EC 6.3.1.1). Catalysed by aspartate--ammonia ligase: DK181_07380.
L-Asparagine <=> L-Aspartate. L-Asparagine + H2O <=> L-Aspartate + Ammonia (R00485, EC 3.5.1.1). Catalysed by L-asparaginase: DK181_02195.
ITP <=> IMP. ITP + H2O <=> IMP + Diphosphate (R00720, EC 3.6.1.66). Catalysed by XTP/dITP diphosphohydrolase: DK181_02945.
ITP <=> IDP. ATP + IDP <=> ADP + ITP (R00722, EC 2.7.4.6). Catalysed by nucleoside-diphosphate kinase: DK181_06810.
Ethanol <=> Acetaldehyde. Ethanol + NAD+ <=> Acetaldehyde + NADH + H+ (R00754, EC 1.1.1.1). Catalysed by acetaldehyde dehydrogenase / alcohol dehydrogenase: DK181_09385.
D-Sorbitol <=> D-Fructose. D-Sorbitol + NAD+ <=> D-Fructose + NADH + H+ (R00875, EC 1.1.1.14). Catalysed by L-iditol 2-dehydrogenase: DK181_08250.
ADP-ribose <=> D-Ribose 5-phosphate. ADP-ribose + H2O <=> AMP + D-Ribose 5-phosphate (R01054, EC 3.6.1.13, 3.6.1.-). Catalysed by ADP-ribose diphosphatase: DK181_08175.
Butanal <=> Butanoyl-CoA. Butanal + CoA + NAD+ <=> Butanoyl-CoA + NADH + H+ (R01172, EC 1.2.1.10). Catalysed by acetaldehyde dehydrogenase / alcohol dehydrogenase: DK181_09385.
O-Acetyl-L-homoserine <=> L-Homocysteine. O-Acetyl-L-homoserine + Hydrogen sulfide <=> L-Homocysteine + Acetate (R01287, EC 2.5.1.49). Catalysed by O-acetylhomoserine (thiol)-lyase: DK181_04215.
L-Asparagine <=> 2-Oxosuccinamate. L-Asparagine + 2-Oxo acid <=> 2-Oxosuccinamate + L-Amino acid (R01346, EC 2.6.1.14). Catalysed by asparagine---oxo-acid transaminase: DK181_03540.
2-Oxosuccinamate <=> Oxaloacetate. 2-Oxosuccinamate + H2O <=> Oxaloacetate + Ammonia (R00348, EC 3.5.1.3). Catalysed by omega-amidase: DK181_03195.
Deoxycytidine <=> dCMP. dCMP + H2O <=> Deoxycytidine + Orthophosphate (R01664, EC 3.1.3.5, 3.1.3.-). Catalysed by 2',3'-cyclic-nucleotide 2'-phosphodiesterase / 3'-nucleotidase / 5'-nucleotidase: DK181_03975; pyrimidine 5'-nucleotidase: DK181_04815.
(R)-S-Lactoylglutathione <=> (R)-Lactate. (R)-S-Lactoylglutathione + H2O <=> Glutathione + (R)-Lactate (R01736, EC 3.1.2.6). Catalysed by hydroxyacylglutathione hydrolase: DK181_03495.
O-Acetyl-L-homoserine <=> L-Homoserine. Acetyl-CoA + L-Homoserine <=> CoA + O-Acetyl-L-homoserine (R01776, EC 2.3.1.31). Catalysed by homoserine O-succinyltransferase/O-acetyltransferase: DK181_04230.
O-Acetyl-L-homoserine <=> L-Homocysteine. O-Acetyl-L-homoserine + Thiosulfate + Thioredoxin + H+ <=> L-Homocysteine + Sulfite + Thioredoxin disulfide + Acetate (R02026). Catalysed by cystathionine gamma-synthase: DK181_08610; O-acetylhomoserine (thiol)-lyase: DK181_04215.
D-Mannitol 1-phosphate <=> D-Fructose 6-phosphate. D-Mannitol 1-phosphate + NAD+ <=> D-Fructose 6-phosphate + NADH + H+ (R00758, EC 1.1.1.17). Catalysed by mannitol-1-phosphate 5-dehydrogenase: DK181_04110.
Nicotinamide-beta-riboside <=> Nicotinamide. Nicotinamide-beta-riboside + Orthophosphate <=> Nicotinamide + alpha-D-Ribose 1-phosphate (R02294, EC 2.4.2.1). Catalysed by purine-nucleoside phosphorylase: DK181_03850; purine-nucleoside phosphorylase: deoD.
Nicotinamide-beta-riboside <=> Nicotinamide D-ribonucleotide. Nicotinamide D-ribonucleotide + H2O <=> Nicotinamide-beta-riboside + Orthophosphate (R02323, EC 3.1.3.5). Catalysed by 2',3'-cyclic-nucleotide 2'-phosphodiesterase / 3'-nucleotidase / 5'-nucleotidase: DK181_03975.
Nicotinamide D-ribonucleotide <=> NAD+. ATP + Nicotinamide D-ribonucleotide <=> Diphosphate + NAD+ (R00137, EC 2.7.7.1, 2.7.7.18). Catalysed by nicotinate-nucleotide adenylyltransferase: nadD; HTH-type transcriptional regulator, transcriptional repressor of NAD biosynthesis genes: DK181_05055.
Nicotinamide-beta-riboside <=> Nicotinamide D-ribonucleotide. ATP + Nicotinamide-beta-riboside <=> ADP + Nicotinamide D-ribonucleotide (R02324, EC 2.7.1.22). Catalysed by HTH-type transcriptional regulator, transcriptional repressor of NAD biosynthesis genes: DK181_05055.
Deoxycytidine <=> Deoxyuridine. Deoxycytidine + H2O <=> Deoxyuridine + Ammonia (R02485, EC 3.5.4.5). Catalysed by cytidine deaminase: DK181_06315.
Deoxyuridine <=> dUMP. ATP + Deoxyuridine <=> ADP + dUMP (R02099, EC 2.7.1.21). Catalysed by thymidine kinase: DK181_05210.
Deoxyuridine <=> dUMP. dUMP + H2O <=> Deoxyuridine + Orthophosphate (R02102, EC 3.1.3.5, 3.1.3.-). Catalysed by 2',3'-cyclic-nucleotide 2'-phosphodiesterase / 3'-nucleotidase / 5'-nucleotidase: DK181_03975; pyrimidine 5'-nucleotidase: DK181_04815.
Deoxyuridine <=> Uracil. Deoxyuridine + Orthophosphate <=> Uracil + 2-Deoxy-D-ribose 1-phosphate (R02484, EC 2.4.2.2, 2.4.2.1). Catalysed by pyrimidine-nucleoside phosphorylase: deoA; purine-nucleoside phosphorylase: DK181_03850; purine-nucleoside phosphorylase: deoD.
(R)-S-Lactoylglutathione <=> Methylglyoxal. (R)-S-Lactoylglutathione <=> Glutathione + Methylglyoxal (R02530, EC 4.4.1.5). Catalysed by lactoylglutathione lyase: DK181_04720, DK181_04985, gloA (DK181_08435).
Mannitol <=> D-Mannitol 1-phosphate. Protein N(pi)-phospho-L-histidine + Mannitol <=> Protein histidine + D-Mannitol 1-phosphate (R02704, EC 2.7.1.197). Catalysed by mannitol PTS system EIIA component: DK181_04105; mannitol PTS system EIICBA or EIICB component: DK181_04095.
beta-D-Fructose 6-phosphate <=> alpha-D-Glucose 6-phosphate. alpha-D-Glucose 6-phosphate <=> beta-D-Fructose 6-phosphate (R02740, EC 5.3.1.9). Catalysed by glucose-6-phosphate isomerase: DK181_09755.
2-Deoxy-D-ribose 1-phosphate <=> 2-Deoxy-D-ribose 5-phosphate (R02749, EC 5.4.2.7). Catalysed by phosphopentomutase: DK181_03835.
2-Deoxy-D-ribose 5-phosphate <=> D-Glyceraldehyde 3-phosphate. 2-Deoxy-D-ribose 5-phosphate <=> D-Glyceraldehyde 3-phosphate + Acetaldehyde (R01066, EC 4.1.2.4). Catalysed by deoxyribose-phosphate aldolase: deoC (DK181_06320).
3-Oxoacyl-[acyl-carrier protein] <=> (3R)-3-Hydroxyacyl-[acyl-carrier protein]. (3R)-3-Hydroxyacyl-[acyl-carrier protein] + NADP+ <=> 3-Oxoacyl-[acyl-carrier protein] + NADPH + H+ (R02767, EC 1.1.1.100). Catalysed by 3-oxoacyl-[acyl-carrier protein] reductase: DK181_02310, fabG.
(3R)-3-Hydroxyacyl-[acyl-carrier protein] <=> trans-2,3-Dehydroacyl-[acyl-carrier protein]. (3R)-3-Hydroxyacyl-[acyl-carrier protein] <=> trans-2,3-Dehydroacyl-[acyl-carrier protein] + H2O (R10208, EC 4.2.1.59). Catalysed by 3-hydroxyacyl-[acyl-carrier-protein] dehydratase: fabZ.
UDP-N-acetylmuramoyl-L-alanine <=> UDP-N-acetylmuramoyl-L-alanyl-D-glutamate. ATP + UDP-N-acetylmuramoyl-L-alanine + D-Glutamate <=> ADP + Orthophosphate + UDP-N-acetylmuramoyl-L-alanyl-D-glutamate (R02783, EC 6.3.2.9). Catalysed by UDP-N-acetylmuramoylalanine--D-glutamate ligase: DK181_07510.
UDP-N-acetylmuramoyl-L-alanyl-D-glutamate <=> UDP-N-acetylmuramoyl-L-alanyl-gamma-D-glutamyl-L-lysine. ATP + UDP-N-acetylmuramoyl-L-alanyl-D-glutamate + L-Lysine <=> ADP + Orthophosphate + UDP-N-acetylmuramoyl-L-alanyl-gamma-D-glutamyl-L-lysine (R02786, EC 6.3.2.7). Catalysed by UDP-N-acetylmuramoyl-L-alanyl-D-glutamate-L-lysine ligase: murE (DK181_08630).
UDP-N-acetylmuramoyl-L-alanyl-gamma-D-glutamyl-L-lysine <=> UDPMurNAc(oyl-L-Ala-D-gamma-Glu-L-Lys-D-Ala-D-Ala). ATP + UDP-N-acetylmuramoyl-L-alanyl-gamma-D-glutamyl-L-lysine + D-Alanyl-D-alanine <=> ADP + Orthophosphate + UDPMurNAc(oyl-L-Ala-D-gamma-Glu-L-Lys-D-Ala-D-Ala) (R04573, EC 6.3.2.10). Catalysed by UDP-N-acetylmuramoyl-tripeptide--D-alanyl-D-alanine ligase: DK181_07215.
UDPMurNAc(oyl-L-Ala-D-gamma-Glu-L-Lys-D-Ala-D-Ala) <=> MurAc(oyl-L-Ala-D-gamma-Glu-L-Lys-D-Ala-D-Ala)-diphospho-undecaprenol. UDPMurNAc(oyl-L-Ala-D-gamma-Glu-L-Lys-D-Ala-D-Ala) + di-trans,poly-cis-Undecaprenyl phosphate <=> UMP + MurAc(oyl-L-Ala-D-gamma-Glu-L-Lys-D-Ala-D-Ala)-diphospho-undecaprenol (R05629, EC 2.7.8.13). Catalysed by phospho-N-acetylmuramoyl-pentapeptide-transferase: DK181_01795.
MurAc(oyl-L-Ala-D-gamma-Glu-L-Lys-D-Ala-D-Ala)-diphospho-undecaprenol <=> Undecaprenyl-diphospho-N-acetylmuramoyl-(N-acetylglucosamine)-L-alanyl-gamma-D-glutamyl-L-lysyl-D-alanyl-D-alanine. MurAc(oyl-L-Ala-D-gamma-Glu-L-Lys-D-Ala-D-Ala)-diphospho-undecaprenol + UDP-N-acetyl-alpha-D-glucosamine <=> Undecaprenyl-diphospho-N-acetylmuramoyl-(N-acetylglucosamine)-L-alanyl-gamma-D-glutamyl-L-lysyl-D-alanyl-D-alanine + UDP (R05662, EC 2.4.1.227). Catalysed by UDP-N-acetylglucosamine--N-acetylmuramyl-(pentapeptide) pyrophosphoryl-undecaprenol N-acetylglucosamine transferase: DK181_07505.
Undecaprenyl-diphospho-N-acetylmuramoyl-(N-acetylglucosamine)-L-alanyl-gamma-D-glutamyl-L-lysyl-D-alanyl-D-alanine <=> Undecaprenyl-diphospho-N-acetylmuramoyl-(N-acetylglucosamine)-L-alanyl-D-isoglutaminyl-L-lysyl-D-alanyl-D-alanine. ATP + Undecaprenyl-diphospho-N-acetylmuramoyl-(N-acetylglucosamine)-L-alanyl-gamma-D-glutamyl-L-lysyl-D-alanyl-D-alanine + Ammonia <=> ADP + Orthophosphate + Undecaprenyl-diphospho-N-acetylmuramoyl-(N-acetylglucosamine)-L-alanyl-D-isoglutaminyl-L-lysyl-D-alanyl-D-alanine (R05030, EC 6.3.5.13). Catalysed by lipid II isoglutaminyl synthase (glutamine-hydrolysing): DK181_07130; lipid II isoglutaminyl synthase (glutamine-hydrolysing): DK181_07125.
Undecaprenyl-diphospho-N-acetylmuramoyl-(N-acetylglucosamine)-L-alanyl-gamma-D-glutamyl-L-lysyl-D-alanyl-D-alanine <=> Undecaprenyl-diphospho-N-acetylmuramoyl-(N-acetylglucosamine)-L-alanyl-gamma-D-glutamyl-L-lysyl-(L-alanyl)-D-alanyl-D-alanine. L-Alanyl-tRNA + Undecaprenyl-diphospho-N-acetylmuramoyl-(N-acetylglucosamine)-L-alanyl-gamma-D-glutamyl-L-lysyl-D-alanyl-D-alanine <=> tRNA(Ala) + Undecaprenyl-diphospho-N-acetylmuramoyl-(N-acetylglucosamine)-L-alanyl-gamma-D-glutamyl-L-lysyl-(L-alanyl)-D-alanyl-D-alanine (R08779, EC 2.3.2.10). Catalysed by serine/alanine adding enzyme: DK181_03430.
Undecaprenyl-diphospho-N-acetylmuramoyl-(N-acetylglucosamine)-L-alanyl-gamma-D-glutamyl-L-lysyl-(L-alanyl)-D-alanyl-D-alanine <=> Undecaprenyl-diphospho-N-acetylmuramoyl-(N-acetylglucosamine)-L-alanyl-gamma-D-glutamyl-L-lysyl-(L-alanyl-L-alanyl)-D-alanyl-D-alanine. L-Alanyl-tRNA + Undecaprenyl-diphospho-N-acetylmuramoyl-(N-acetylglucosamine)-L-alanyl-gamma-D-glutamyl-L-lysyl-(L-alanyl)-D-alanyl-D-alanine <=> tRNA(Ala) + Undecaprenyl-diphospho-N-acetylmuramoyl-(N-acetylglucosamine)-L-alanyl-gamma-D-glutamyl-L-lysyl-(L-alanyl-L-alanyl)-D-alanyl-D-alanine (R08780, EC 2.3.2.-). Catalysed by alanine adding enzyme: DK181_03425.
XTP <=> Xanthosine 5'-phosphate. XTP + H2O <=> Xanthosine 5'-phosphate + Diphosphate (R02720, EC 3.6.1.66). Catalysed by XTP/dITP diphosphohydrolase: DK181_02945.
Pantetheine <=> Pantetheine 4'-phosphate. ATP + Pantetheine <=> ADP + Pantetheine 4'-phosphate (R02971, EC 2.7.1.33). Catalysed by type I pantothenate kinase: DK181_06335.
3-Mercaptolactate <=> Mercaptopyruvate. 3-Mercaptolactate + NAD+ <=> Mercaptopyruvate + NADH + H+ (R03104, EC 1.1.1.27). Catalysed by L-lactate dehydrogenase: DK181_05760, DK181_06235.
UDP-N-acetylmuramoyl-L-alanine <=> UDP-N-acetylmuramate. ATP + UDP-N-acetylmuramate + L-Alanine <=> ADP + Orthophosphate + UDP-N-acetylmuramoyl-L-alanine (R03193, EC 6.3.2.8). Catalysed by UDP-N-acetylmuramate--alanine ligase: DK181_02830.
O-Acetyl-L-homoserine <=> L-Cystathionine. O-Acetyl-L-homoserine + L-Cysteine <=> L-Cystathionine + Acetate (R03217, EC 2.5.1.48). Catalysed by cystathionine gamma-synthase: DK181_08610.
2-Carboxy-2,5-dihydro-5-oxofuran-2-acetate <=> 2-Oxo-2,3-dihydrofuran-5-acetate. 2-Carboxy-2,5-dihydro-5-oxofuran-2-acetate <=> 2-Oxo-2,3-dihydrofuran-5-acetate + CO2 (R03470, EC 4.1.1.44). Catalysed by 4-carboxymuconolactone decarboxylase: DK181_02185, DK181_06925.
2',3'-Cyclic AMP <=> 3'-AMP. 2',3'-Cyclic AMP + H2O <=> 3'-AMP (R03537, EC 3.1.4.16). Catalysed by 2',3'-cyclic-nucleotide 2'-phosphodiesterase / 3'-nucleotidase: DK181_01290; 2',3'-cyclic-nucleotide 2'-phosphodiesterase / 3'-nucleotidase / 5'-nucleotidase: DK181_03975.
3'-AMP <=> Adenosine. 3'-AMP + H2O <=> Adenosine + Orthophosphate (R01562, EC 3.1.3.6). Catalysed by 2',3'-cyclic-nucleotide 2'-phosphodiesterase / 3'-nucleotidase: DK181_01290; 2',3'-cyclic-nucleotide 2'-phosphodiesterase / 3'-nucleotidase / 5'-nucleotidase: DK181_03975.
2',3'-Cyclic UMP <=> 3'-UMP. 2',3'-Cyclic UMP + H2O <=> 3'-UMP (R03538, EC 3.1.4.16). Catalysed by 2',3'-cyclic-nucleotide 2'-phosphodiesterase / 3'-nucleotidase: DK181_01290; 2',3'-cyclic-nucleotide 2'-phosphodiesterase / 3'-nucleotidase / 5'-nucleotidase: DK181_03975.
3'-UMP <=> Uridine. 3'-UMP + H2O <=> Uridine + Orthophosphate (R01877, EC 3.1.3.6). Catalysed by 2',3'-cyclic-nucleotide 2'-phosphodiesterase / 3'-nucleotidase: DK181_01290; 2',3'-cyclic-nucleotide 2'-phosphodiesterase / 3'-nucleotidase / 5'-nucleotidase: DK181_03975.
Carbamate <=> Carbamoyl phosphate. ATP + Carbamate <=> ADP + Carbamoyl phosphate (R01395, EC 2.7.2.2, 6.3.5.5). Catalysed by carbamate kinase: arcC; carbamoyl-phosphate synthase large subunit: DK181_04960; carbamoyl-phosphate synthase small subunit: DK181_04955.
L-Selenocysteine <=> L-Alanine + Hydrogen selenide. L-Selenocysteine + Reduced acceptor <=> Hydrogen selenide + L-Alanine + Acceptor (R03599, EC 4.4.1.16). Catalysed by cysteine desulfurase / selenocysteine lyase: DK181_01210.
Phylloquinone <=> Phylloquinol. Phylloquinone + NADH + H+ <=> Phylloquinol + NAD+ (R03816, EC 1.6.5.2). Catalysed by NAD(P)H dehydrogenase (quinone): DK181_07260; NAD(P)H dehydrogenase (quinone): DK181_02440.
Glutaminyl-tRNA <=> L-Glutamyl-tRNA(Gln). Glutaminyl-tRNA + L-Glutamate + Orthophosphate + ADP <=> L-Glutamyl-tRNA(Gln) + L-Glutamine + ATP + H2O (R03905, EC 6.3.5.7). Catalysed by aspartyl-tRNA(Asn)/glutamyl-tRNA(Gln) amidotransferase subunit A: gatA (DK181_02280); aspartyl-tRNA(Asn)/glutamyl-tRNA(Gln) amidotransferase subunit B: DK181_02285; aspartyl-tRNA(Asn)/glutamyl-tRNA(Gln) amidotransferase subunit C: DK181_02275.
L-Glutamyl-tRNA(Gln) <=> L-Glutamate. ATP + L-Glutamate + tRNA(Gln) <=> AMP + Diphosphate + L-Glutamyl-tRNA(Gln) (R03651, EC 6.1.1.24). Catalysed by nondiscriminating glutamyl-tRNA synthetase: DK181_01255.
2',3'-Cyclic CMP <=> 3'-CMP. 2',3'-Cyclic CMP + H2O <=> 3'-CMP (R03929, EC 3.1.4.16). Catalysed by 2',3'-cyclic-nucleotide 2'-phosphodiesterase / 3'-nucleotidase: DK181_01290; 2',3'-cyclic-nucleotide 2'-phosphodiesterase / 3'-nucleotidase / 5'-nucleotidase: DK181_03975.
3'-CMP <=> Cytidine. 3'-CMP + H2O <=> Cytidine + Orthophosphate (R02370, EC 3.1.3.6). Catalysed by 2',3'-cyclic-nucleotide 2'-phosphodiesterase / 3'-nucleotidase: DK181_01290; 2',3'-cyclic-nucleotide 2'-phosphodiesterase / 3'-nucleotidase / 5'-nucleotidase: DK181_03975.
L-Selenocysteine <=> L-Selenocystathionine. O-Phosphorylhomoserine + L-Selenocysteine <=> L-Selenocystathionine + Orthophosphate (R04944, EC 2.5.1.48). Catalysed by cystathionine gamma-synthase: DK181_08610.
L-Selenocystathionine <=> Selenohomocysteine. L-Selenocystathionine + H2O <=> Selenohomocysteine + Ammonia + Pyruvate (R04941, EC 4.4.1.13). Catalysed by cysteine-S-conjugate beta-lyase: DK181_08605.
Selenohomocysteine <=> L-Selenomethionine. Selenohomocysteine + 5-Methyltetrahydropteroyltri-L-glutamate <=> L-Selenomethionine + Tetrahydropteroyltri-L-glutamate (R09365, EC 2.1.1.13, 2.1.1.14). Catalysed by 5-methyltetrahydropteroyltriglutamate--homocysteine methyltransferase: metE; methionine synthase / methylenetetrahydrofolate reductase (NADH): DK181_06680.
L-Selenomethionine <=> Selenomethionyl-tRNA(Met). ATP + L-Selenomethionine + tRNA(Met) <=> AMP + Diphosphate + Selenomethionyl-tRNA(Met) (R04773, EC 6.1.1.10). Catalysed by methionyl-tRNA synthetase: DK181_08210.
L-Selenocysteine <=> L-Selenocystathionine. O-Succinyl-L-homoserine + L-Selenocysteine <=> L-Selenocystathionine + Succinate (R04946, EC 2.5.1.48). Catalysed by cystathionine gamma-synthase: DK181_08610.
2',3'-Cyclic GMP <=> Guanosine 3'-phosphate. 2',3'-Cyclic GMP + H2O <=> Guanosine 3'-phosphate (R05135, EC 3.1.4.16). Catalysed by 2',3'-cyclic-nucleotide 2'-phosphodiesterase / 3'-nucleotidase: DK181_01290; 2',3'-cyclic-nucleotide 2'-phosphodiesterase / 3'-nucleotidase / 5'-nucleotidase: DK181_03975.
Guanosine 3'-phosphate <=> Guanosine. Guanosine 3'-phosphate + H2O <=> Guanosine + Orthophosphate (R02148, EC 3.1.3.6). Catalysed by 2',3'-cyclic-nucleotide 2'-phosphodiesterase / 3'-nucleotidase: DK181_01290; 2',3'-cyclic-nucleotide 2'-phosphodiesterase / 3'-nucleotidase / 5'-nucleotidase: DK181_03975.
trans-3-Chloroallyl aldehyde <=> trans-3-Chloro-2-propene-1-ol. trans-3-Chloro-2-propene-1-ol + NAD+ <=> trans-3-Chloroallyl aldehyde + NADH + H+ (R05233, EC 1.1.1.1). Catalysed by acetaldehyde dehydrogenase / alcohol dehydrogenase: DK181_09385.
cis-3-Chloroallyl aldehyde <=> cis-3-Chloro-2-propene-1-ol. cis-3-Chloro-2-propene-1-ol + NAD+ <=> cis-3-Chloroallyl aldehyde + NADH + H+ (R05234, EC 1.1.1.1). Catalysed by acetaldehyde dehydrogenase / alcohol dehydrogenase: DK181_09385.
4-Chlorocatechol <=> 5-Chloro-2-hydroxymuconic semialdehyde. 4-Chlorocatechol + Oxygen <=> 5-Chloro-2-hydroxymuconic semialdehyde (R05406, EC 1.13.11.2). Catalysed by catechol 2,3-dioxygenase: DK181_04800.
D-Sorbitol <=> Sorbitol 6-phosphate. Protein N(pi)-phospho-L-histidine + D-Sorbitol <=> Protein histidine + Sorbitol 6-phosphate (R05820, EC 2.7.1.198). Catalysed by glucitol/sorbitol PTS system EIIA component: DK181_09725; glucitol/sorbitol PTS system EIIB component: DK181_09730; glucitol/sorbitol PTS system EIIC component: srlA (DK181_09735).
Sorbitol 6-phosphate <=> D-Fructose 6-phosphate. Sorbitol 6-phosphate + NAD+ <=> D-Fructose 6-phosphate + NADH + H+ (R07133, EC 1.1.1.140). Catalysed by sorbitol-6-phosphate 2-dehydrogenase: DK181_09750.
L-Allothreonine <=> Glycine. L-Allothreonine <=> Glycine + Acetaldehyde (R06171, EC 4.1.2.48). Catalysed by threonine aldolase: DK181_01625.
(R)-Lipoate <=> Lipoyl-AMP. ATP + (R)-Lipoate <=> Diphosphate + Lipoyl-AMP (R07770, EC 6.3.1.20). Catalysed by lipoate---protein ligase: DK181_07150.
scyllo-Inositol <=> 2,4,6/3,5-Pentahydroxycyclohexanone. scyllo-Inositol + NADP+ <=> 2,4,6/3,5-Pentahydroxycyclohexanone + NADPH + H+ (R09954, EC 1.1.1.-). Catalysed by scyllo-inositol 2-dehydrogenase (NADP+): DK181_08195.
Maltose 6'-phosphate <=> Maltose. Maltose 6'-phosphate + H2O <=> Maltose + Orthophosphate (R10486, EC 3.1.3.90). Catalysed by maltose 6'-phosphate phosphatase: DK181_09490.
L-Allothreonine <=> L-2-Amino-3-oxobutanoic acid. L-Allothreonine + NADP+ <=> L-2-Amino-3-oxobutanoic acid + NADPH + H+ (R10851, EC 1.1.1.381). Catalysed by 3-hydroxy acid dehydrogenase / malonic semialdehyde reductase: DK181_05780.
(S)-2-Aminobutanoate <=> 2-Oxobutanoate. (S)-2-Aminobutanoate + 2-Oxoglutarate <=> 2-Oxobutanoate + L-Glutamate (R10991, EC 2.6.1.42). Catalysed by branched-chain amino acid aminotransferase: DK181_04010.
(R)-Lipoate <=> Enzyme N6-(lipoyl)lysine. ATP + (R)-Lipoate + [Lipoyl-carrier protein]-L-lysine <=> Protein N6-(lipoyl)lysine + AMP + Diphosphate (R11143, EC 6.3.1.20). Catalysed by lipoate---protein ligase: DK181_07150.
Dextran <=> Isomaltose (R11309, EC 3.2.1.11). Catalysed by dextranase: DK181_09995.
Acyl-[acyl-carrier protein] <=> Acyl phosphate. Acyl-[acyl-carrier protein] + Orthophosphate <=> Acyl phosphate + Acyl-carrier protein (R12240, EC 2.3.1.274). Catalysed by phosphate acyltransferase: DK181_00225.
(R)-Lipoate <=> Lipoylprotein. ATP + (R)-Lipoate + Glycine cleavage system H <=> Lipoylprotein + AMP + Diphosphate (R12433, EC 6.3.1.20). Catalysed by lipoate---protein ligase: DK181_07150.
Dihydrolipoate <=> Dihydrolipoyl-AMP. ATP + Dihydrolipoate <=> Dihydrolipoyl-AMP + Diphosphate (R12434). Catalysed by lipoate---protein ligase: DK181_07150.
Acyl-[acyl-carrier protein] + Malonyl-[acyl-carrier protein] <=> 3-Oxoacyl-[acyl-carrier protein] + CO2 + Acyl-carrier protein (R02768, EC 2.3.1.179). Catalysed by 3-oxoacyl-[acyl-carrier-protein] synthase II: fabF.

[Other genes on the map]
DK181_07270: penicillin-binding protein 2 [K00687]
DK181_04330: F0F1 ATP synthase subunit A [K02108]
atpF (DK181_04335): ATP synthase F0 subunit B [K02109]
DK181_04325: F0F1 ATP synthase subunit C [K02110]
DK181_04345: F0F1 ATP synthase subunit alpha [K02111; EC 7.1.2.2, 7.2.2.1]
atpD (DK181_04355): F0F1 ATP synthase subunit beta [K02112; EC 7.1.2.2, 7.2.2.1]
DK181_04340: F0F1 ATP synthase subunit delta [K02113]
DK181_04360: F0F1 ATP synthase subunit epsilon [K02114]
DK181_04350: F0F1 ATP synthase subunit gamma [K02115]
nagB (DK181_07605): glucosamine-6-phosphate deaminase [K02564; EC 3.5.99.6]
DK181_00755: penicillin-binding protein [K03693]
DK181_01680: penicillin-binding protein [K05366; EC 2.4.99.28, 3.4.16.4]
DK181_09345: D-alanyl-D-alanine carboxypeptidase [K07258; EC 3.4.16.4]
DK181_00975: D-alanyl-D-alanine carboxypeptidase family protein [K07260; EC 3.4.17.14]
DK181_08705: hypothetical protein [K07260; EC 3.4.17.14]
DK181_03200: aspartate aminotransferase [K08969; EC 2.6.1.117]
DK181_07555: aminotransferase [K08969; EC 2.6.1.117]
DK181_09575: PBP1A family penicillin-binding protein [K12555; EC 2.4.99.28, 3.4.16.4]
DK181_01790: penicillin-binding protein [K12556]

[Modules complete in this genome]
Valine/isoleucine biosynthesis, pyruvate => valine / 2-oxobutanoate => isoleucine (M00019)
Serine biosynthesis, glycerate-3P => serine (M00020)
Cysteine biosynthesis, serine => cysteine (M00021)
Tryptophan biosynthesis, chorismate => tryptophan (M00023)
C10-C20 isoprenoid biosynthesis, bacteria (M00364)
Histidine biosynthesis, PRPP => histidine (M00026)
Ornithine biosynthesis, glutamate => ornithine (M00028)
De novo purine biosynthesis, PRPP + glutamine => IMP (M00048)
Adenine ribonucleotide biosynthesis, IMP => ADP,ATP (M00049)
Guanine ribonucleotide biosynthesis, IMP => GDP,GTP (M00050)
Pyrimidine ribonucleotide biosynthesis, UMP => UDP/UTP,CDP/CTP (M00052)
Deoxyribonucleotide biosynthesis, ADP/GDP/CDP/UDP => dATP/dGTP/dCTP/dUTP (M00053)
C1-unit interconversion, prokaryotes (M00140)
Citrate cycle, first carbon oxidation, oxaloacetate => 2-oxoglutarate (M00010)
Glycolysis, core module involving three-carbon compounds (M00002)
PRPP biosynthesis, ribose-5P => PRPP (M00005)
Glycolysis (Embden-Meyerhof pathway), glucose => pyruvate (M00001)
Proline biosynthesis, glutamate => proline (M00015)
Methionine biosynthesis, aspartate => homoserine => methionine (M00017)
Threonine biosynthesis, aspartate => homoserine => threonine (M00018)
Coenzyme A biosynthesis, pantothenate => CoA (M00120)
UDP-Glc biosynthesis, Glc => UDP-Glc (M00549)
Isoleucine biosynthesis, threonine => 2-oxobutanoate => isoleucine (M00570)
F-type ATPase, prokaryotes and chloroplasts (M00157)
Phosphate acetyltransferase-acetate kinase pathway, acetyl-CoA => acetate (M00579)
Leucine biosynthesis, 2-oxoisovalerate => 2-oxoisocaproate (M00432)
Fatty acid biosynthesis, initiation (M00082)
Fatty acid biosynthesis, elongation (M00083)
Pyruvate oxidation, pyruvate => acetyl-CoA (M00307)
Arginine biosynthesis, ornithine => arginine (M00844)
Glycogen degradation, glycogen => glucose-6P (M00855)
dTDP-L-Rha biosynthesis, Glc-1P => dTDP-L-Rha (M00793)
Glycogen biosynthesis, glucose-1P => glycogen/starch (M00854)
Pyrimidine deoxyribonucleotide biosynthesis, UDP => dTTP (M00938)
UDP-GlcNAc biosynthesis, prokaryotes, Fru-6P => UDP-GlcNAc (M00909)
UDP-MurNAc biosynthesis, Fru-6P => UDP-MurNAc (M00995)
PreQ1 biosynthesis, GTP => 7-Aminomethyl-7-deazaguanine (M00988)
UDP-Galf biosynthesis, UDP-Glc => UDP-Galf (M01004)

[Related pathways]
Glycolysis / Gluconeogenesis; Citrate cycle (TCA cycle); Pentose phosphate pathway; Pentose and glucuronate interconversions; Fructose and mannose metabolism; Galactose metabolism; Fatty acid biosynthesis; Ubiquinone and other terpenoid-quinone biosynthesis; Oxidative phosphorylation; Arginine biosynthesis; Purine metabolism; Pyrimidine metabolism; Alanine, aspartate and glutamate metabolism; Glycine, serine and threonine metabolism; Monobactam biosynthesis; Cysteine and methionine metabolism; Valine, leucine and isoleucine degradation; Valine, leucine and isoleucine biosynthesis; Lysine biosynthesis; Lysine degradation; Arginine and proline metabolism; Carbapenem biosynthesis; Histidine metabolism; Tyrosine metabolism; Benzoate degradation; Phenylalanine, tyrosine and tryptophan biosynthesis; Novobiocin biosynthesis; Taurine and hypotaurine metabolism; Selenocompound metabolism; Cyanoamino acid metabolism; D-Amino acid metabolism; Glutathione metabolism; Starch and sucrose metabolism; Amino sugar and nucleotide sugar metabolism; Streptomycin biosynthesis; Polyketide sugar unit biosynthesis; Acarbose and validamycin biosynthesis; O-Antigen nucleotide sugar biosynthesis; O-Antigen repeat unit biosynthesis; Exopolysaccharide biosynthesis; Peptidoglycan biosynthesis; Teichoic acid biosynthesis; Glycerolipid metabolism; Inositol phosphate metabolism; Glycerophospholipid metabolism; Pyruvate metabolism; Xylene degradation; Chloroalkane and chloroalkene degradation; Naphthalene degradation; Glyoxylate and dicarboxylate metabolism; Propanoate metabolism; Butanoate metabolism; C5-Branched dibasic acid metabolism; One carbon pool by folate; Methane metabolism; Carbon fixation by Calvin cycle; Other carbon fixation pathways; Thiamine metabolism; Riboflavin metabolism; Vitamin B6 metabolism; Nicotinate and nicotinamide metabolism; Pantothenate and CoA biosynthesis; Biotin metabolism; Lipoic acid metabolism; Folate biosynthesis; Terpenoid backbone biosynthesis; Nitrogen metabolism; Sulfur metabolism
